Pentose and glucuronate interconversions in an organism or community that the file does not name
Subsystem of panAcinetobacter (opencobra/cobratoolbox), a genome-scale metabolic model of an organism or community that the file does not name. It holds 8 reactions and 12 genes.

1. 2,5-dioxopentanoate:NADP+ 5-oxidoreductase
   2,5-Dioxopentanoate + Water + Nicotinamide adenine dinucleotide phosphate <=> 2-Oxoglutarate + 2 proton + Nicotinamide adenine dinucleotide phosphate - reduced  (cytosol)
   Genes: g.1744.peg.1430 or g.1744.peg.95 or g.1744.peg.1867 or g.1744.peg.513

2. arabinose-5-phosphate isomerase, EC 5.3.1.13
   D-ribulose 5-phosphate(2-) <=> D-Arabinose 5-phosphate  (cytosol)
   Genes: g.1744.peg.910

3. L-arabinose isomerase, EC 5.3.1.4, 5.3.1.5
   L-arabinose <=> L-Ribulose  (cytosol)
   Genes: g.1744.peg.394

4. D ribose aldose ketose isomerase
   D-ribose <=> D-ribulose  (cytosol)
   Genes: g.1744.peg.2589

5. L-ribulose-5-phosphate 3-epimerase
   L-Ribulose 5-phosphate <=> L-Xylulose 5-phosphate  (cytosol)
   Genes: 480119.5.peg.735

6. UDPglucoseNAD+ oxidoreductase
   Water + 2 Nicotinamide adenine dinucleotide + UDPglucose <=> 3 proton + 2 Nicotinamide adenine dinucleotide - reduced + UDP-D-glucuronate  (cytosol)
   Genes: g.1744.peg.799 or g.1744.peg.34

7. xylose isomerase, EC 5.3.1.5
   aldehydo-D-xylose <=> D-xylulose  (cytosol)
   Genes: g.1744.peg.210

8. D-Xylonate hydro-lyase
   D-Xylonate => 2-Dehydro-3-deoxy-D-xylonate + Water  (cytosol)
   Genes: g.1744.peg.1309 or g.1744.peg.1309

Genes: g.1744.peg.1430, g.1744.peg.95, g.1744.peg.1867, g.1744.peg.513, g.1744.peg.910, g.1744.peg.394, g.1744.peg.2589, 480119.5.peg.735, g.1744.peg.799, g.1744.peg.34, g.1744.peg.210, g.1744.peg.1309